iAO358 (areias03/tmCOM): Tyrosine metabolism
Organism: an organism or community that the file does not name
8 reactions.

reaction | equation | compartment | EC | gene rule | PMID
unk | NADH + 4-hydroxyphenylpyruvate <=> NAD(+) + 4-hydroxyphenyllactate | cytoplasm | - | - | -
unk | 0.5 O2 + 4-hydroxyphenylpyruvate => CO2 + 4-hydroxyphenylacetate | cytoplasm | - | - | -
araT | L-tyrosine + indol-3-pyruvate <=> L-tryptophan + 4-hydroxyphenylpyruvate | cytoplasm | - | - | -
araT | L-tyrosine + 4-methyl-2-oxopentanoate <=> L-leucine + 4-hydroxyphenylpyruvate | cytoplasm | - | - | -
araT | L-tyrosine + 3-methyl-2-oxopentanoate <=> 4-hydroxyphenylpyruvate + L-isoleucine | cytoplasm | - | - | -
araT | L-tyrosine + phenylpyruvate <=> L-phenylalanine + 4-hydroxyphenylpyruvate | cytoplasm | - | - | -
araT | L-tyrosine + 4-methylthio 2-oxobutyrate <=> L-methionine + 4-hydroxyphenylpyruvate | cytoplasm | - | - | -
araT | L-glutamate + 4-hydroxyphenylpyruvate <=> L-tyrosine + 2-oxoglutarate | cytoplasm | - | - | -